Organism: Mus musculus
Category: Metabolite Pathway / Metabolic

Description
A triglyceride (TG, triacylglycerol, TAG, or triacylglyceride) is an ester derived from glycerol and three fatty acids. Triglycerides are the main constituents of body fat in humans and other animals, as well as vegetable fat. They are also present in the blood to enable the bidirectional transference of adipose fat and blood glucose from the liver, and are a major component of human skin oils. (Wikipedia) De novo biosynthesis of triglycerides is also known as the phosphatidic acid pathway, and it is mainly associated with the liver and adipose tissue. All membrane-localized enzymes are coloured dark green in the image. First, dihydroxyacetone phosphate (or glycerone phosphate) from glycolysis is used by the cytosolic enzyme glycerol-3-phosphate dehydrogenase [NAD(+)] to synthesize sn-glycerol 3-phosphate. Second, the mitochondrial outer membrane enzyme glycerol-3-phosphate acyltransferase esterifies an acyl-group to the sn-1 position of sn-glycerol 3-phosphate to form 1-acyl-sn-glycerol 3-phosphate (lysophosphatidic acid or LPA). The next three steps are localized to the endoplasmic reticulum membrane. The enzyme 1-acyl-sn-glycerol-3-phosphate acyltransferase converts LPA into phosphatidic acid (1,2-diacyl-sn-glycerol 3-phosphate) by esterifying an acyl-group to the sn-2 position of the glycerol backbone. Next, magnesium-dependent phosphatidate phosphatase catalyzes the conversion of phosphatidic acid into diacylglycerol. Last, the enzyme diacylglycerol O-acyltransferase synthesizes triacylglycerol from diacylglycerol and a fatty acyl-CoA.

Proteins
Glycerol-3-phosphate dehydrogenase [NAD(+)], cytoplasmic (Gpd1, P13707); Glycerol-3-phosphate dehydrogenase [NAD(+)], cytoplasmic (Gpd1, Q5DTS5); Glycerol-3-phosphate acyltransferase; 1-acyl-sn-glycerol-3-phosphate acyltransferase

Genes in the diagram
Gpam, Agpat1, Lpin1, Dgat1

Metabolites
Coenzyme A; DG(22:0/16:0/0:0); Dihydroxyacetone phosphate; Docosanoyl-CoA; Eicosadienoyl-CoA; Glycerol 3-phosphate; Hydrogen Ion; LysoPA(22:0/0:0); NAD; NADH; PA(22:0/16:0); Phosphate; TG(22:0/16:0/20:2(11Z,14Z)); Water

Reactions among these elements
1. PA(22:0/16:0) + Water => DG(22:0/16:0/0:0) + Phosphate; catalysed by Phosphatidate phosphatase (Lpin1)
2. DG(22:0/16:0/0:0) + Eicosadienoyl-CoA => TG(22:0/16:0/20:2(11Z,14Z)) + Coenzyme A; catalysed by Diacylglycerol O-acyltransferase
3. Dihydroxyacetone phosphate + NADH => Glycerol 3-phosphate + NAD; catalysed by Glycerol-3-phosphate dehydrogenase [NAD(+)], cytoplasmic (Gpd1)
4. Docosanoyl-CoA + Glycerol 3-phosphate => Coenzyme A + LysoPA(22:0/0:0); catalysed by Glycerol-3-phosphate acyltransferase (Gpam)

References
PMID 3027100, PMID 3755721, PMID 3015943, PMID 1721057, PMID 16682971, PMID 16141072, PMID 9299423, PMID 14656967, PMID 15367102, PMID 11792863, PMID 11138012, PMID 9789033

Pathway: De Novo Triacylglycerol Biosynthesis TG(22:0/16:0/20:2(11Z,14Z)) (SMP0142053)